One subsystem of AGORA2 Escherichia coli 541 15, a genome-scale metabolic model of Escherichia coli 541 15, version 2.01: 7 reactions and 8 genes.

1. 4 Hydroxybenzaldehyde NADP oxidoreductase
   4-Hydroxybenzaldehyde (iJN746) + H2O + NADP+ => 4-hydroxybenzoate + 2 H+ + NADPH  (cytosol)
   Genes: WP_000218491.1

2. 4 hydroxybenzoate carboxy lyase phenol forming
   4-hydroxybenzoate + H+ <=> CO2 + Phenol  (cytosol)
   Genes: EC54115_RS21915

3. 4-Nitrophenyl phosphate phosphohydrolase, EC 3.1.3.1, 3.1.3.2, 3.1.3.41
   4-nitrophenyl phosphate(2-) + H2O => H+ + phosphate + 4-Hydroxynitrobenzene, p-Nitrophenol  (cytosol)
   Genes: (WP_000814399.1 or EC54115_RS14825) or WP_000114267.1

4. ATP:anthranilate N-adenylyltransferase
   anthranilate + ATP <=> N-Adenylylanthranilate + Diphosphate  (cytosol)
   Genes: EC54115_RS21580

5. 4-aminobenzoate,NADPH:oxygen oxidoreductase (1-hydroxylating, decarboxylating)
   4-Aminobenzoate + 2 H+ + NADPH + O2 => 4-Aminophenol + CO2 + H2O + NADP+  (cytosol)
   Genes: EC54115_RS20495

6. 4-aminobenzoate,NADH:oxygen oxidoreductase (1-hydroxylating, decarboxylating)
   4-Aminobenzoate + 2 H+ + NADH + O2 => 4-Aminophenol + CO2 + H2O + NAD+  (cytosol)
   Genes: EC54115_RS20495

7. Acylamide aminohydrolase, EC 3.5.1.4
   Benzamide + H2O => benzoate + Ammonium  (cytosol)
   Genes: EC54115_RS13780

Genes: WP_000218491.1, EC54115_RS21915, WP_000814399.1, EC54115_RS14825, WP_000114267.1, EC54115_RS21580, EC54115_RS20495, EC54115_RS13780

Subsystem: Aminobenzoate degradation